One subsystem of Path2Models BMID000000142383, a genome-scale metabolic model of Halanaerobium praevalens (strain ATCC 33744 / DSM 2228 / GSL): 6 reactions and 5 genes.
The model assigns no subsystems; reactions are grouped by the KEGG pathway of their KEGG reaction, so a group may be only a fragment of its pathway. Arrows are two-way because the pipeline did not curate directions.

1. L-Phenylalanine:2-oxoglutarate aminotransferase, EC 2.6.1.1, 2.6.1.24, 2.6.1.42, 2.6.1.5, 2.6.1.57, 2.6.1.58, 2.6.1.60, 2.6.1.7, 2.6.1.9
   2-oxoglutarate + L-phenylalanine <=> keto-phenylpyruvate + L-glutamate  (intracellular)
   Genes: Hprae_1997 or Hprae_0889
   KEGG R00694

2. L-phenylalanine:NAD+ oxidoreductase (deaminating), EC 1.4.1.20, 1.4.1.9
   H2O + NAD(+) + L-phenylalanine <=> H(+) + NADH(2-) + NH4(+) + keto-phenylpyruvate  (intracellular)
   Genes: Hprae_0889 or Hprae_1997
   KEGG R00688

3. (S)-3-hydroxyacyl-CoA:NAD+ oxidoreductase, EC 1.1.1.157, 1.1.1.35
   H(+) + NADH(2-) + 3-oxoadipyl-CoA(5-) <=> 3-hydroxyadipyl-CoA + NAD(+)  (intracellular)
   Genes: Hprae_0110 or Hprae_1550
   KEGG R06941

4. 2-phenylacetamide amidohydrolase, EC 3.5.1.4
   H(+) + H2O + 2-phenylacetamide <=> H(+) + NH4(+) + phenylacetate  (intracellular)
   Genes: Hprae_1543
   KEGG R02540

5. L-Phenylalanine:oxygen oxidoreductase (deaminating), EC 1.4.3.2
   H2O + dioxygen + L-phenylalanine <=> NH4(+) + keto-phenylpyruvate + hydrogen peroxide  (intracellular)
   Genes: Hprae_0889 or Hprae_1997
   KEGG R00689

6. L-phenylalanine:pyruvate aminotransferase, EC 2.6.1.58
   pyruvate + L-phenylalanine <=> keto-phenylpyruvate + L-alanine zwitterion  (intracellular)
   Genes: Hprae_0889 or Hprae_1997
   KEGG R00692

Subsystem: Phenylalanine metabolism